One subsystem of AGORA2 Clostridium clostridioforme 90A7, a genome-scale metabolic model of Clostridium clostridioforme 90A7, version 2.01: 5 reactions and 9 genes.

1. CDP-3,6-dideoxy-D-glucose 2-epimerase
   CDP-3,6-dideoxy-D-glucose <=> CDP-3,6-dideoxy-D-mannose  (cytosol)
   Genes: HMPREF1082_RS19845 or WP_002591670.1

2. Glucose-1-Phosphate Thymidylyltransferase, EC 2.7.7.24
   dTTP + D-Glucose 1-phosphate + proton => dTDP-glucose(2-) + Diphosphate  (cytosol)
   Genes: WP_002577421.1 or HMPREF1082_RS02020

3. DTDPglucose 4, 6-Dehydratase, EC 4.2.1.46
   dTDP-glucose(2-) => dTDP-4-dehydro-6-deoxy-alpha-D-glucose(2-) + Water  (cytosol)
   Genes: WP_002568333.1 or HMPREF1082_RS02025

4. GDPglucose:D-glucose-6-phosphate 1-alpha-D-glucosyltransferase
   D-Glucose 6-phosphate + GDP-glucose <=> GDP + proton + alpha,alpha-Trehalose 6-phosphate  (cytosol)
   Genes: WP_002590488.1

5. ADP:D-ribose-5-phosphate adenylyltransferase
   ADP + proton + alpha-D-Ribose 5-phosphate <=> ADPribose + hydrogenphosphate  (cytosol)
   Genes: WP_002592186.1 or HMPREF1082_RS24955

Subsystem: Nucleotide sugar metabolism